Pathway: Methane metabolism - Achromobacter sp. ES-001
KEGG pathway acha00680
Organism: Achromobacter sp. ES-001 (Prokaryotes > Bacteria > Betaproteobacteria > Achromobacter)
Derived from the reference map by orthology, which does not show that the pathway is active here.
Class: Metabolism > Energy metabolism

Serine biosynthesis, glycerate-3P => serine (module M00020, complete in this genome)
(1) 3-Phospho-D-glycerate => 3-Phosphonooxypyruvate. 3-Phospho-D-glycerate + NAD+ <=> 3-Phosphonooxypyruvate + NADH + H+ (R01513, EC 1.1.1.95). Catalysed by D-3-phosphoglycerate dehydrogenase / 2-oxoglutarate reductase: serA (KYT87_02100), KYT87_15220, KYT87_24505.
(2) 3-Phosphonooxypyruvate => O-Phospho-L-serine. O-Phospho-L-serine + 2-Oxoglutarate <=> 3-Phosphonooxypyruvate + L-Glutamate (R04173, EC 2.6.1.52). Catalysed by phosphoserine aminotransferase: serC (KYT87_07310).
(3) O-Phospho-L-serine => L-Serine. O-Phospho-L-serine + H2O <=> L-Serine + Orthophosphate (R00582, EC 3.1.3.3). Catalysed by phosphoserine phosphatase: serB (KYT87_06210), serB (KYT87_13350).

Formaldehyde assimilation, serine pathway (module M00346, partly present)
(1) Glycine => L-Serine. 5,10-Methylenetetrahydrofolate + Glycine + H2O <=> Tetrahydrofolate + L-Serine (R00945, EC 2.1.2.1). Catalysed by glycine hydroxymethyltransferase: KYT87_02860, KYT87_05160.
(2) L-Serine => Hydroxypyruvate. L-Serine + Glyoxylate <=> Hydroxypyruvate + Glycine (R00588, EC 2.6.1.45). Catalysed by alanine-glyoxylate transaminase / serine-glyoxylate transaminase / serine-pyruvate transaminase: KYT87_12705.
(3) Hydroxypyruvate => D-Glycerate. Reaction R01388. No gene is listed for this step.
(4) D-Glycerate => 2-Phospho-D-glycerate. Reaction R08572. No gene is listed for this step.
(5) 2-Phospho-D-glycerate <=> Phosphoenolpyruvate. 2-Phospho-D-glycerate <=> Phosphoenolpyruvate + H2O (R00658, EC 4.2.1.11). Catalysed by enolase 1/2/3: eno (KYT87_06835).
(6) Phosphoenolpyruvate => Oxaloacetate. Orthophosphate + Oxaloacetate <=> H2O + Phosphoenolpyruvate + CO2 (R00345, EC 4.1.1.31). Catalysed by phosphoenolpyruvate carboxylase: ppc (KYT87_26845).
(7) Oxaloacetate => (S)-Malate. (S)-Malate + NAD+ <=> Oxaloacetate + NADH + H+ (R00342, EC 1.1.1.37). Catalysed by malate dehydrogenase: KYT87_06905.
(8) (S)-Malate => L-Malyl-CoA. Reaction R01256. No gene is listed for this step.
(9) L-Malyl-CoA => Glyoxylate. Reaction R00473. No gene is listed for this step.
(10) Glyoxylate => Glycine. Reaction R00588 (KYT87_12705), as in step 2 of module M00346.

Formaldehyde assimilation, xylulose monophosphate pathway (module M00344, partly present)
(1) Formaldehyde => Glycerone. Reaction R01440. No gene is listed for this step.
(2) Glycerone => Glycerone phosphate. Reaction R01011. No gene is listed for this step.
(3) Glycerone phosphate <=> D-Fructose 1,6-bisphosphate. D-Fructose 1,6-bisphosphate <=> Glycerone phosphate + D-Glyceraldehyde 3-phosphate (R01068, EC 4.1.2.13). Catalysed by fructose-bisphosphate aldolase, class II: fba (KYT87_22650).
(4) D-Fructose 1,6-bisphosphate => D-Fructose 6-phosphate. D-Fructose 1,6-bisphosphate + H2O <=> D-Fructose 6-phosphate + Orthophosphate (R00762, EC 3.1.3.11). Catalysed by fructose-1,6-bisphosphatase I: KYT87_08135.

Further reactions
* Acetate <=> Acetyl phosphate. ATP + Acetate <=> ADP + Acetyl phosphate (R00315, EC 2.7.2.1). Catalysed by acetate kinase: KYT87_22850.
* Acetyl phosphate <=> Acetyl-CoA. Acetyl-CoA + Orthophosphate <=> CoA + Acetyl phosphate (R00230, EC 2.3.1.8). Catalysed by phosphate acetyltransferase: KYT87_11845, KYT87_22845.
* Acetate <=> Acetyl-CoA. ATP + Acetate + CoA <=> AMP + Diphosphate + Acetyl-CoA (R00235, EC 6.2.1.1). Catalysed by acetyl-CoA synthetase: acs (KYT87_06690), KYT87_10390, acs (KYT87_22405), KYT87_25845.
* (2R)-3-Sulfolactate => 3-Sulfopyruvate. (2R)-3-Sulfolactate + NAD+ <=> 3-Sulfopyruvate + NADH + H+ (R07136, EC 1.1.1.37). Catalysed by malate dehydrogenase: KYT87_06905.
* L-Serine => 5,10-Methylenetetrahydromethanopterin. L-Serine + 5,6,7,8-Tetrahydromethanopterin <=> 5,10-Methylenetetrahydromethanopterin + Glycine + H2O (R09099, EC 2.1.2.1). Catalysed by glycine hydroxymethyltransferase: KYT87_02860, KYT87_05160.
* 2-Phospho-D-glycerate <=> 3-Phospho-D-glycerate (R01518, EC 5.4.2.11). Catalysed by 2,3-bisphosphoglycerate-dependent phosphoglycerate mutase: gpmA (KYT87_27800); 2,3-bisphosphoglycerate-dependent phosphoglycerate mutase: KYT87_22285.
* Formate => CO2. Formate + NAD+ <=> H+ + CO2 + NADH (R00519, EC 1.17.1.9). Catalysed by formate dehydrogenase major subunit: fdnG (KYT87_01565), fdhF (KYT87_23150); formate dehydrogenase iron-sulfur subunit: fdxH (KYT87_01570), KYT87_23145; formate dehydrogenase subunit delta: KYT87_23160; formate dehydrogenase subunit gamma: KYT87_01575, KYT87_23140.
* Pyruvate => Phosphoenolpyruvate. ATP + Pyruvate + H2O <=> AMP + Phosphoenolpyruvate + Orthophosphate (R00199, EC 2.7.9.2). Catalysed by pyruvate, water dikinase: ppsA (KYT87_11605).
* Methylamine => Formaldehyde. Methylamine + H2O + 2 Amicyanin <=> Formaldehyde + Ammonia + 2 Reduced amicyanin + 2 H+ (R00606, EC 1.4.9.1). Catalysed by methylamine dehydrogenase light chain: KYT87_08880; methylamine dehydrogenase heavy chain: KYT87_08865.
* Formaldehyde => Formate. Formaldehyde + NAD+ + H2O <=> Formate + NADH + H+ (R00604, EC 1.2.1.46). Catalysed by glutathione-independent formaldehyde dehydrogenase: fdhA (KYT87_05210).
* S-(Hydroxymethyl)glutathione => S-Formylglutathione. S-(Hydroxymethyl)glutathione + NAD+ <=> S-Formylglutathione + NADH + H+ (R06983, EC 1.1.1.284). Catalysed by S-(hydroxymethyl)glutathione dehydrogenase / alcohol dehydrogenase: KYT87_01380.
* S-Formylglutathione => Formate. S-Formylglutathione + H2O <=> Formate + Glutathione (R00527, EC 3.1.2.12). Catalysed by S-formylglutathione hydrolase: fghA (KYT87_00995).

Modules complete in this genome
* Serine biosynthesis, glycerate-3P => serine (M00020)
